One subsystem of 725.21 (emmamglass/PATHGENN), a genome-scale metabolic model of Haemophilus influenzae biotype aegyptius: 7 reactions and 5 genes.
The model file names no subsystems; reactions are grouped by the subsystem or pathway that their identifiers have in BiGG, VMH, KEGG or MetaCyc, so a group may be only a fragment of its pathway.
The model names genes by KEGG entries, such as hif:HIBPF_12670. These are probably homologs, not this organism's own genes.

1. CTP:D-Tagatose 6-phosphate 1-phosphotransferase, EC 2.7.1.11
   D-Tagatose 6-phosphate + CTP <-> D-Tagatose 1,6-biphosphate + H+ + CDP  (cytosol)
   Genes: hif:HIBPF_12670

2. ITP:D-Tagatose 6-phosphate 1-phosphotransferase, EC 2.7.1.11
   ITP + D-Tagatose 6-phosphate <-> H+ + IDP + D-Tagatose 1,6-biphosphate  (cytosol)
   Genes: hif:HIBPF_12670

3. UTP:D-Tagatose 6-phosphate 1-phosphotransferase, EC 2.7.1.11
   UTP + D-Tagatose 6-phosphate <-> UDP + H+ + D-Tagatose 1,6-biphosphate  (cytosol)
   Genes: hif:HIBPF_12670

4. ATP:D-tagatose-6-phosphate 1-phosphotransferase, EC 2.7.1.11, 2.7.1.144, 2.7.1.56
   ATP + D-Tagatose 6-phosphate <-> ADP + H+ + D-Tagatose 1,6-biphosphate  (cytosol)
   Genes: hif:HIBPF_12670

5. ATP:D-galactose 1-phosphotransferase, EC 2.7.1.6
   Galactose + ATP <-> D-Galactose 1-phosphate + ADP + H+  (cytosol)
   Genes: hif:HIBPF_14890

6. UDPglucose:alpha-D-galactose-1-phosphate uridylyltransferase, EC 2.7.7.12
   UDP-glucose + D-Galactose 1-phosphate <-> UDP-galactose + Glucose-1-phosphate  (cytosol)
   Genes: hif:HIBPF_14880

7. 4-epimerase, EC 5.1.3.2
   UDP-glucose <-> UDP-galactose  (cytosol)
   Genes: chy:CHY_0545 or hif:HIBPF_03010

Subsystem: Galactose metabolism